Fatty acid activation in Saccharomyces cerevisiae S288C
Subsystem of imm904_new (hongzhonglu/Unified_Yeast_GEMs_Database), a genome-scale metabolic model of Saccharomyces cerevisiae S288C. It holds 4 reactions and 3 genes.
The model file names no subsystems; reactions are grouped by the subsystem or pathway that their identifiers have in BiGG, VMH, KEGG or MetaCyc, so a group may be only a fragment of its pathway.

1. fatty acid CoA ligase hexadecanoate, EC 6.2.1.3
   ATP + Coenzyme A + Hexadecanoate n C160 <=> AMP + Palmitoyl CoA n C160CoA + Diphosphate  (cytosol)
   Genes: FAA1 or FAA3 or FAA4

2. fatty acid CoA ligase hexadecenoate
   ATP + Coenzyme A + Hexadecenoate n C161 <=> AMP + Hexadecenoyl CoA n C161CoA + Diphosphate  (cytosol)
   Genes: FAA1 or FAA3 or FAA4

3. fatty acid CoA ligase octadecanoate, EC 6.2.1.3
   ATP + Coenzyme A + octadecanoate n C180 <=> AMP + Diphosphate + Stearoyl CoA n C180CoA  (cytosol)
   Genes: FAA1 or FAA3 or FAA4

4. fatty acid CoA ligase octadecenoate
   ATP + Coenzyme A + octadecenoate n C181 <=> AMP + Octadecenoyl CoA n C181CoA + Diphosphate  (cytosol)
   Genes: FAA1 or FAA3 or FAA4